One subsystem of Path2Models BMID000000142124, a genome-scale metabolic model of Chlamydia psittaci CP3: 1 reaction and 4 genes.
The model assigns no subsystems; reactions are grouped by the KEGG pathway of their KEGG reaction, so a group may be only a fragment of its pathway. Arrows are two-way because the pipeline did not curate directions.

- H(+) + malonyl-CoA(5-) + ADP + phosphate <=> acetyl-CoA(4-) + ATP + bicarbonate in the intracellular. Acetyl-CoA:carbon-dioxide ligase (ADP-forming) (EC 6.4.1.2), encoded by B711_0400 or B711_0440 or B711_0638 or B711_0640.

Genes: B711_0400, B711_0440, B711_0638, B711_0640

Subsystem: Aflatoxin biosynthesis